One subsystem of Lactobacillus iners LEAF 2062A-h1 (Tjmoutinho/Lactobacillus), a genome-scale metabolic model of Lactobacillus iners: 18 reactions and 4 genes.
The model file names no subsystems; reactions are grouped by the subsystem or pathway that their identifiers have in BiGG, VMH, KEGG or MetaCyc, so a group may be only a fragment of its pathway.

reaction | equation | compartment | EC | gene rule | PMID
precorrin-8X methylmutase | 2 H+ + Cobalt-precorrin 8 ⇌ Cobyrinate | cytosol | 5.4.1.2, 5.4.99.60 | 879303_._3_._peg_._1264 | -
cobyrinate:L-glutamine amido-ligase (ADP-forming) | 2 H2O + 2 ATP + 2 L-Glutamine + Cobyrinate ⇌ 2 ADP + 2 Phosphate + 2 L-Glutamate + 2 H+ + Cob(II)yrinate diamide | cytosol | 6.3.5.11 | 879303_._3_._peg_._764 | -
L-Glutamate:tRNA(Glu) ligase (AMP-forming) | ATP + L-Glutamate + tRNA-Glu → PPi + AMP + H+ + L-Glutamyl-tRNA-Glu | cytosol | 6.1.1.17, 6.1.1.24 | 879303_._3_._peg_._688 | -
Precorrin 8X 11,12-methylmutase | 3 H+ + Precorrin 8 ⇌ Hydrogenobyrinate | cytosol | 5.4.1.2, 5.4.99.61 | 879303_._3_._peg_._1264 | -
Fe(II):oxygen oxidoreductase | 2 H2O + 4 fe3 → O2 + 4 H+ + 4 Fe2+ | cytosol | 1.16.3.1 | - | -
protoheme ferro-lyase (protoporphyrin-forming) | Protoporphyrin + Fe2+ ⇌ Heme + 2 H+ | cytosol | 4.99.1.1 | 879303_._3_._peg_._883 | -
S-Adenosyl-L-methionine:uroporphyrin-III C-methyltransferase | Sirohydrochlorin + Fe2+ → 2 H+ + Siroheme | cytosol | 4.99.1.4 | - | -
ATP:cobinamide Cobeta-adenosyltransferase | ATP + H+ + Cobinamide → Triphosphate + Adenosyl cobinamide | cytosol | 2.5.1.17 | - | -
rxn04413 | GTP + Adenosyl cobinamide → GDP + H+ + Adenosyl cobinamide phosphate | cytosol | 2.7.1.156 | - | -
Adenosyl cobinamide phosphate guanyltransferase | GTP + Adenosyl cobinamide phosphate → PPi + H+ + Adenosylcobinamide-GDP | cytosol | 2.7.7.62 | - | -
Adenosylcobalamin 5'-phosphate synthase | alpha-Ribazole + Adenosylcobinamide-GDP → H+ + GMP + Calomide | cytosol | 2.7.8.26 | - | -
Protoporphyrinogen-IX:oxygen oxidoreductase | 6 H2O + 2 Protoporphyrin → 3 O2 + 2 ProtoporphyrinogenIX | cytosol | 1.3.3.4 | - | -
Coproporphyrinogen:oxygen oxidoreductase(decarboxylating) | 2 H2O + 2 CO2 + ProtoporphyrinogenIX → O2 + 2 H+ + CoproporphyrinogenIII | cytosol | 1.3.3.3 | - | -
Uroporphyrinogen-III carboxy-lyase | 4 CO2 + CoproporphyrinogenIII → 4 H+ + UroporphyrinogenIII | cytosol | 4.1.1.37 | - | -
S-Adenosyl-L-methionine:uroporphyrin-III C-methyltransferase | 2 S-Adenosyl-L-methionine + UroporphyrinogenIII → 2 S-Adenosyl-homocysteine + H+ + Precorrin 2 | cytosol | 2.1.1.107 | - | -
S-Adenosyl-L-methionine:uroporphyrin-III C-methyltransferase | NAD + Precorrin 2 → NADH + 2 H+ + Sirohydrochlorin | cytosol | 1.3.1.76 | - | -
Nicotinate-nucleotide:dimethylbenzimidazole phospho-D-ribosyltransferase | Nicotinate ribonucleotide + Dimethylbenzimidazole → H+ + Niacin + alpha-Ribazole 5'-phosphate | cytosol | 2.4.2.21 | - | -
alpha-ribazole 5-phosphate phosphatase | H2O + alpha-Ribazole 5'-phosphate → Phosphate + alpha-Ribazole | cytosol | 3.1.3.73 | - | -

Genes: 879303_._3_._peg_._688, 879303_._3_._peg_._1264, 879303_._3_._peg_._764, 879303_._3_._peg_._883

Subsystem: Porphyrin and chlorophyll metabolism